# Aminoacyl-tRNA biosynthesis - Hymenobacter sp. DG25B
KEGG pathway hyd00970
Organism: Hymenobacter sp. DG25B (Prokaryotes > Bacteria > Bacteroidota > Hymenobacter)
Projected from a reference pathway through KEGG orthologs, so not all of it need apply to this organism.
Class: Genetic Information Processing > Translation

Reactions:
L-Tyrosine => L-Tyrosyl-tRNA(Tyr). ATP + L-Tyrosine + tRNA(Tyr) <=> AMP + Diphosphate + L-Tyrosyl-tRNA(Tyr) (R02918, EC 6.1.1.1). Catalysed by tyrosyl-tRNA synthetase: PK28_09990.
L-Alanine => L-Alanyl-tRNA. ATP + L-Alanine + tRNA(Ala) <=> AMP + Diphosphate + L-Alanyl-tRNA (R03038, EC 6.1.1.7). Catalysed by alanyl-tRNA synthetase: PK28_10515.
L-Arginine => L-Arginyl-tRNA(Arg). ATP + L-Arginine + tRNA(Arg) <=> AMP + Diphosphate + L-Arginyl-tRNA(Arg) (R03646, EC 6.1.1.19). Catalysed by arginyl-tRNA synthetase: PK28_13120.
L-Asparagine => L-Asparaginyl-tRNA(Asn). ATP + L-Asparagine + tRNA(Asn) <=> AMP + Diphosphate + L-Asparaginyl-tRNA(Asn) (R03648, EC 6.1.1.22). Catalysed by asparaginyl-tRNA synthetase: PK28_02735.
L-Asparaginyl-tRNA(Asn) => L-Aspartyl-tRNA(Asn). L-Asparaginyl-tRNA(Asn) + L-Glutamate + Orthophosphate + ADP <=> L-Aspartyl-tRNA(Asn) + L-Glutamine + ATP + H2O (R04212, EC 6.3.5.6). Catalysed by aspartyl-tRNA(Asn)/glutamyl-tRNA(Gln) amidotransferase subunit A: gatA (PK28_16235); aspartyl-tRNA(Asn)/glutamyl-tRNA(Gln) amidotransferase subunit B: gatB (PK28_10500); aspartyl-tRNA(Asn)/glutamyl-tRNA(Gln) amidotransferase subunit C: PK28_14045.
L-Cysteine => L-Cysteinyl-tRNA(Cys). ATP + L-Cysteine + tRNA(Cys) <=> AMP + Diphosphate + L-Cysteinyl-tRNA(Cys) (R03650, EC 6.1.1.16). Catalysed by cysteinyl-tRNA synthetase: PK28_16125.
Glutaminyl-tRNA => L-Glutamyl-tRNA(Gln). Glutaminyl-tRNA + L-Glutamate + Orthophosphate + ADP <=> L-Glutamyl-tRNA(Gln) + L-Glutamine + ATP + H2O (R03905, EC 6.3.5.7). Catalysed by aspartyl-tRNA(Asn)/glutamyl-tRNA(Gln) amidotransferase subunit A: gatA; aspartyl-tRNA(Asn)/glutamyl-tRNA(Gln) amidotransferase subunit B: gatB; aspartyl-tRNA(Asn)/glutamyl-tRNA(Gln) amidotransferase subunit C: PK28_14045.
Glycine => Glycyl-tRNA(Gly). ATP + Glycine + tRNA(Gly) <=> AMP + Diphosphate + Glycyl-tRNA(Gly) (R03654, EC 6.1.1.14). Catalysed by glycyl-tRNA synthetase: PK28_01865.
L-Histidine => L-Histidyl-tRNA(His). ATP + L-Histidine + tRNA(His) <=> AMP + Diphosphate + L-Histidyl-tRNA(His) (R03655, EC 6.1.1.21). Catalysed by histidyl-tRNA synthetase: PK28_08625.
L-Isoleucine => L-Isoleucyl-tRNA(Ile). ATP + L-Isoleucine + tRNA(Ile) <=> AMP + Diphosphate + L-Isoleucyl-tRNA(Ile) (R03656, EC 6.1.1.5). Catalysed by isoleucyl-tRNA synthetase: PK28_01880.
L-Leucine => L-Leucyl-tRNA. ATP + L-Leucine + tRNA(Leu) <=> AMP + Diphosphate + L-Leucyl-tRNA (R03657, EC 6.1.1.4). Catalysed by leucyl-tRNA synthetase: PK28_10630.
L-Lysine => L-Lysyl-tRNA. ATP + L-Lysine + tRNA(Lys) <=> AMP + Diphosphate + L-Lysyl-tRNA (R03658, EC 6.1.1.6). Catalysed by lysyl-tRNA synthetase, class II: PK28_06030.
L-Methionine => L-Methionyl-tRNA. ATP + L-Methionine + tRNA(Met) <=> AMP + Diphosphate + L-Methionyl-tRNA (R03659, EC 6.1.1.10). Catalysed by methionyl-tRNA synthetase: PK28_05440.
L-Methionyl-tRNA + 10-Formyltetrahydrofolate <=> Tetrahydrofolate + N-Formylmethionyl-tRNA (R03940, EC 2.1.2.9). Catalysed by methionyl-tRNA formyltransferase: PK28_12020.
L-Phenylalanine => L-Phenylalanyl-tRNA(Phe). ATP + L-Phenylalanine + tRNA(Phe) <=> AMP + Diphosphate + L-Phenylalanyl-tRNA(Phe) (R03660, EC 6.1.1.20). Catalysed by phenylalanyl-tRNA synthetase alpha chain: PK28_00505; phenylalanyl-tRNA synthetase beta chain: PK28_05030.
L-Proline => L-Prolyl-tRNA(Pro). ATP + L-Proline + tRNA(Pro) <=> AMP + Diphosphate + L-Prolyl-tRNA(Pro) (R03661, EC 6.1.1.15). Catalysed by prolyl-tRNA synthetase: PK28_02565.
L-Serine => L-Seryl-tRNA(Ser). ATP + L-Serine + tRNA(Ser) <=> AMP + Diphosphate + L-Seryl-tRNA(Ser) (R03662, EC 6.1.1.11). Catalysed by seryl-tRNA synthetase: PK28_14425.
L-Threonine => L-Threonyl-tRNA(Thr). ATP + L-Threonine + tRNA(Thr) <=> AMP + Diphosphate + L-Threonyl-tRNA(Thr) (R03663, EC 6.1.1.3). Catalysed by threonyl-tRNA synthetase: PK28_09905.
L-Tryptophan => L-Tryptophanyl-tRNA(Trp). ATP + L-Tryptophan + tRNA(Trp) <=> AMP + Diphosphate + L-Tryptophanyl-tRNA(Trp) (R03664, EC 6.1.1.2). Catalysed by tryptophanyl-tRNA synthetase: PK28_13015.
L-Valine => L-Valyl-tRNA(Val). ATP + L-Valine + tRNA(Val) <=> AMP + Diphosphate + L-Valyl-tRNA(Val) (R03665, EC 6.1.1.9). Catalysed by valyl-tRNA synthetase: PK28_09165.
L-Aspartate => L-Aspartyl-tRNA(Asp). tRNA(Asp) + L-Aspartate + ATP <=> L-Aspartyl-tRNA(Asp) + Diphosphate + AMP (R05577, EC 6.1.1.12). Catalysed by aspartyl-tRNA synthetase: PK28_04470.
L-Glutamate => L-Glutamyl-tRNA(Glu). tRNA(Glu) + L-Glutamate + ATP <=> L-Glutamyl-tRNA(Glu) + Diphosphate + AMP (R05578, EC 6.1.1.17). Catalysed by glutamyl-tRNA synthetase: PK28_02040.
L-Serine => L-Seryl-tRNA(Sec). ATP + L-Serine + tRNA(Sec) <=> AMP + Diphosphate + L-Seryl-tRNA(Sec) (R08218, EC 6.1.1.11). Catalysed by seryl-tRNA synthetase: PK28_14425.

Other genes on the map:
PK28_04200: tRNA-Ala [K14218]
PK28_05715: tRNA-Ala [K14218]
PK28_13205: tRNA-Ala [K14218]
PK28_07280: tRNA-Arg [K14219]
PK28_08680: tRNA-Arg [K14219]
PK28_14640: tRNA-Arg [K14219]
PK28_16590: tRNA-Arg [K14219]
PK28_00520: tRNA-Asn [K14220]
PK28_10895: tRNA-Asp [K14221]
PK28_13635: tRNA-Cys [K14222]
PK28_05465: tRNA-Gln [K14223]
PK28_11425: tRNA-Glu [K14224]
PK28_11430: tRNA-Glu [K14224]
PK28_15705: tRNA-Gly [K14225]
PK28_15850: tRNA-Gly [K14225]
PK28_16315: tRNA-Gly [K14225]
PK28_04125: tRNA-His [K14226]
PK28_04195: tRNA-Ile [K14227]
PK28_13210: tRNA-Ile [K14227]
PK28_06400: tRNA-Leu [K14228]
PK28_06740: tRNA-Leu [K14228]
PK28_11685: tRNA-Leu [K14228]
PK28_13240: tRNA-Leu [K14228]
PK28_16310: tRNA-Leu [K14228]
PK28_11925: tRNA-Lys [K14229]
PK28_01065: tRNA-Met [K14230]
PK28_07415: tRNA-Met [K14230]
PK28_09930: tRNA-Met [K14230]
PK28_02140: tRNA-Phe [K14231]
PK28_02200: tRNA-Pro [K14232]
PK28_02205: tRNA-Pro [K14232]
PK28_08675: tRNA-Pro [K14232]
PK28_06145: tRNA-Ser [K14233]
PK28_06150: tRNA-Ser [K14233]
PK28_07870: tRNA-Ser [K14233]
PK28_08670: tRNA-Ser [K14233]
PK28_03530: tRNA-Thr [K14234]
PK28_10210: tRNA-Thr [K14234]
PK28_15700: tRNA-Thr [K14234]
PK28_15690: tRNA-Trp [K14235]
PK28_15710: tRNA-Tyr [K14236]
PK28_00145: tRNA-Val [K14237]
PK28_02380: tRNA-Val [K14237]
